inosine-5'-phosphate biosynthesis I in [Clostridium] innocuum
Subsystem of I46 (AGStecher/OMM12-Resource), a genome-scale metabolic model of [Clostridium] innocuum. It holds 5 reactions and 3 genes.

1. N6-(1,2-dicarboxyethyl)AMP AMP-lyase (fumarate-forming) (rxn00800_c0), EC 4.3.2.2
   Adenylosuccinate ⇌ AMP + Fumarate  (cytosol)
   Genes: QQR26438_1

2. 1-(5'-Phosphoribosyl)-5-amino-4-(N-succinocarboxamide)-imidazole AMP-lyase (rxn03136_c0), EC 4.3.2.2
   SAICAR ⇌ H+ + Fumarate + AICAR  (cytosol)
   Genes: QQR26438_1

3. 10-Formyltetrahydrofolate:5'-phosphoribosyl-5-amino-4-imidazolecarboxamide formyltransferase (rxn03137_c0), EC 2.1.2.3
   10-Formyltetrahydrofolate + AICAR ⇌ Tetrahydrofolate + FAICAR  (cytosol)
   Genes: QQR24486_1

4. IMP 1,2-hydrolase (decyclizing) (rxn00832_c0), EC 3.5.4.10
   H2O + IMP ⇌ FAICAR  (cytosol)
   Genes: QQR24486_1

5. 1-(5-Phosphoribosyl)-5-amino-4-carboxyimidazole:L-aspartate ligase (ADP-forming) (rxn03147_c0), EC 6.3.2.6
   ATP + L-Aspartate + 5'-Phosphoribosyl-4-carboxy-5-aminoimidazole → Phosphate + H+ + ADP + SAICAR  (cytosol)
   Genes: QQR26437_1